Organism: Bos taurus
Category: Metabolic

## Reactions
1. NADH + Dihydroxyacetone phosphate + Hydrogen Ion => NAD + Glycerol 3-phosphate; catalyst: Glycerol-3-phosphate dehydrogenase [NAD(+)], cytoplasmic (GPD1)
2. Stearoyl-CoA + Glycerol 3-phosphate => Coenzyme A + LPA(18:0/0:0); catalyst: Dihydroxyacetone phosphate acyltransferase (GNPAT)
3. Transport: LPA(18:0/0:0) [Mitochondrial Outer Membrane] => LPA(18:0/0:0) [Endoplasmic Reticulum Membrane]
4. LPA(18:0/0:0) + cis-Vaccenoyl-CoA => Coenzyme A + PA(18:0/18:1(11Z)); catalyst: 1-acyl-sn-glycerol-3-phosphate acyltransferase alpha (AGPAT1)
5. Water + PA(18:0/18:1(11Z)) => DG(18:0/18:1(11Z)/0:0) + Phosphate; catalyst: Lipin 1 (LPIN1)
6. DG(18:0/18:1(11Z)/0:0) + Meadoyl-CoA => Coenzyme A + TG(18:0/18:1(11Z)/20:3(5Z,8Z,11Z)); catalyst: Diacylglycerol O-acyltransferase 1 (DGAT1)

## Linked pathways
Glycolysis via Dihydroxyacetone phosphate

## Proteins
Glycerol-3-phosphate dehydrogenase [NAD(+)], cytoplasmic (GPD1, Q5EA88); Dihydroxyacetone phosphate acyltransferase (GNPAT, A4IF87); Lipin 1 (LPIN1, E1BPE8); Diacylglycerol O-acyltransferase 1 (DGAT1, Q8MK44); 1-acyl-sn-glycerol-3-phosphate acyltransferase alpha (AGPAT1, Q95JH2)

## Metabolites
Coenzyme A; DG(18:0/18:1(11Z)/0:0); Dihydroxyacetone phosphate; Glycerol 3-phosphate; Hydrogen Ion; LPA(18:0/0:0); Meadoyl-CoA; NAD; NADH; PA(18:0/18:1(11Z)); Phosphate; Stearoyl-CoA; TG(18:0/18:1(11Z)/20:3(5Z,8Z,11Z)); Water; cis-Vaccenoyl-CoA

## Description
A triglyceride (TG, triacylglycerol, TAG, or triacylglyceride) is an ester derived from glycerol and three fatty acids. Triglycerides are the main constituents of body fat in humans and other animals, as well as vegetable fat. They are also present in the blood to enable the bidirectional transference of adipose fat and blood glucose from the liver, and are a major component of human skin oils (Wikipedia). De novo biosynthesis of triglycerides is also known as the phosphatidic acid pathway, and it is mainly associated with the liver and adipose tissue. All membrane-localized enzymes are coloured dark green in the image. First, dihydroxyacetone phosphate (or glycerone phosphate) from glycolysis is used by the cytosolic enzyme glycerol-3-phosphate dehydrogenase [NAD(+)] to synthesize sn-glycerol 3-phosphate. Second, the mitochondrial outer membrane enzyme glycerol-3-phosphate acyltransferase esterifies an acyl-group to the sn-1 position of sn-glycerol 3-phosphate to form 1-acyl-sn-glycerol 3-phosphate (lysophosphatidic acid or LPA). The next three steps are localized to the endoplasmic reticulum membrane. The enzyme 1-acyl-sn-glycerol-3-phosphate acyltransferase converts LPA into phosphatidic acid (1,2-diacyl-sn-glycerol 3-phosphate) by esterifying an acyl-group to the sn-2 position of the glycerol backbone. Next, magnesium-dependent phosphatidate phosphatase catalyzes the conversion of phosphatidic acid into diacylglycerol. Last, the enzyme diacylglycerol O-acyltransferase synthesizes triacylglycerol from diacylglycerol and a fatty acyl-CoA.

Pathway: De Novo Triacylglycerol Biosynthesis TG(18:0/18:1(11Z)/20:3(5Z,8Z,11Z)) (SMP0074580, PW075596)